Degradation of aromatic compounds - Phormidium yuhuli
KEGG pathway pyh01220
Organism: Phormidium yuhuli (Prokaryotes > Bacteria > Cyanobacteriota > Phormidium)
Projected from a reference pathway through KEGG orthologs, so not all of it need apply to this organism.
Only part of this genome's gene assignments is listed here.
Class: Pathway map

[Reactions]
- Acetaldehyde => Acetyl-CoA. Acetaldehyde + CoA + NAD+ <=> Acetyl-CoA + NADH + H+ (R00228, EC 1.2.1.10). Catalysed by acetaldehyde dehydrogenase / alcohol dehydrogenase: adhE (NEA10_14345).
- Phenol => 4-Hydroxybenzoate. 4-Hydroxybenzoate <=> Phenol + CO2 (R01238, EC 4.1.1.61). Catalysed by flavin prenyltransferase: NEA10_07605.
- 1-Hydroxymethylnaphthalene => 1-Naphthaldehyde. 1-Hydroxymethylnaphthalene + NAD+ <=> 1-Naphthaldehyde + NADH + H+ (R06917, EC 1.1.1.1). Catalysed by S-(hydroxymethyl)glutathione dehydrogenase / alcohol dehydrogenase: NEA10_04770; acetaldehyde dehydrogenase / alcohol dehydrogenase: adhE.
- (2-Naphthyl)methanol => 2-Naphthaldehyde. (2-Naphthyl)methanol + NAD+ <=> 2-Naphthaldehyde + NADH + H+ (R06927, EC 1.1.1.1). Catalysed by S-(hydroxymethyl)glutathione dehydrogenase / alcohol dehydrogenase: NEA10_04770; acetaldehyde dehydrogenase / alcohol dehydrogenase: adhE.
